Metabolic pathways - Photobacterium gaetbulicola (part 3 of 9)
KEGG pathway pgb01100
Organism: Photobacterium gaetbulicola (Prokaryotes > Bacteria > other Gammaproteobacteria > Photobacterium)
Genes are placed on KEGG's reference pathway by orthology. The organism may not use every step.

## Thiamine biosynthesis, prokaryotes, AIR (+ DXP/tyrosine) => TMP/TPP (module M00127, complete in this genome)
8. 4-Amino-5-hydroxymethyl-2-methylpyrimidine diphosphate + 2-(2-Carboxy-4-methylthiazol-5-yl)ethyl phosphate <=> Thiamin monophosphate. 4-Amino-5-hydroxymethyl-2-methylpyrimidine diphosphate + 2-(2-Carboxy-4-methylthiazol-5-yl)ethyl phosphate <=> Thiamin monophosphate + Diphosphate + CO2 (R10712, EC 2.5.1.3). Catalysed by thiamine-phosphate pyrophosphorylase: H744_2c0351.
9. Thiamin monophosphate <=> Thiamin diphosphate. ATP + Thiamin monophosphate <=> ADP + Thiamin diphosphate (R00617, EC 2.7.4.16). Catalysed by thiamine-monophosphate kinase: H744_2c3029.

## Deoxyribonucleotide biosynthesis, ADP/GDP/CDP/UDP => dATP/dGTP/dCTP/dUTP (module M00053, complete in this genome)
1. ADP <=> dADP. dADP + Thioredoxin disulfide + H2O <=> Thioredoxin + ADP (R02017, EC 1.17.4.1). Catalysed by ribonucleoside-diphosphate reductase alpha chain: H744_2c1808, H744_2c2691; ribonucleoside-diphosphate reductase beta chain: H744_2c2692.
2. dADP <=> dATP. ATP + dADP <=> ADP + dATP (R01137, EC 2.7.4.6). Catalysed by nucleoside-diphosphate kinase: H744_2c3063.
3. New starting compound: GDP <=> dGDP. dGDP + Thioredoxin disulfide + H2O <=> GDP + Thioredoxin (R02019, EC 1.17.4.1). Catalysed by ribonucleoside-diphosphate reductase alpha chain: H744_2c1808, H744_2c2691; ribonucleoside-diphosphate reductase beta chain: H744_2c2692.
4. dGDP <=> dGTP. ATP + dGDP <=> ADP + dGTP (R01857, EC 2.7.4.6). Catalysed by nucleoside-diphosphate kinase: H744_2c3063.
5. New starting compound: CDP <=> dCDP. dCDP + Thioredoxin disulfide + H2O <=> Thioredoxin + CDP (R02024, EC 1.17.4.1). Catalysed by ribonucleoside-diphosphate reductase alpha chain: H744_2c1808, H744_2c2691; ribonucleoside-diphosphate reductase beta chain: H744_2c2692.
6. dCDP <=> dCTP. ATP + dCDP <=> ADP + dCTP (R02326, EC 2.7.4.6). Catalysed by nucleoside-diphosphate kinase: H744_2c3063.
7. New starting compound: UDP <=> dUDP. dUDP + Thioredoxin disulfide + H2O <=> Thioredoxin + UDP (R02018, EC 1.17.4.1). Catalysed by ribonucleoside-diphosphate reductase alpha chain: H744_2c1808, H744_2c2691; ribonucleoside-diphosphate reductase beta chain: H744_2c2692.
8. dUDP <=> dUTP. ATP + dUDP <=> ADP + dUTP (R02331, EC 2.7.4.6). Catalysed by nucleoside-diphosphate kinase: H744_2c3063.

## KDO2-lipid A biosynthesis, Raetz pathway, LpxL-LpxM type (module M00060, complete in this genome)
1. UDP-N-acetyl-alpha-D-glucosamine <=> UDP-3-O-(3-hydroxytetradecanoyl)-N-acetylglucosamine. (3R)-3-Hydroxytetradecanoyl-[acyl-carrier protein] + UDP-N-acetyl-alpha-D-glucosamine <=> Acyl-carrier protein + UDP-3-O-(3-hydroxytetradecanoyl)-N-acetylglucosamine (R04567, EC 2.3.1.129). Catalysed by UDP-N-acetylglucosamine acyltransferase: H744_2c0935.
2. UDP-3-O-(3-hydroxytetradecanoyl)-N-acetylglucosamine <=> UDP-3-O-(3-hydroxytetradecanoyl)-D-glucosamine. UDP-3-O-(3-hydroxytetradecanoyl)-N-acetylglucosamine + H2O <=> UDP-3-O-(3-hydroxytetradecanoyl)-D-glucosamine + Acetate (R04587, EC 3.5.1.108). Catalysed by UDP-3-O-[3-hydroxymyristoyl] N-acetylglucosamine deacetylase: H744_2c0708.
3. UDP-3-O-(3-hydroxytetradecanoyl)-D-glucosamine <=> UDP-2,3-bis(3-hydroxytetradecanoyl)glucosamine. UDP-3-O-(3-hydroxytetradecanoyl)-D-glucosamine + (3R)-3-Hydroxytetradecanoyl-[acyl-carrier protein] <=> UDP-2,3-bis(3-hydroxytetradecanoyl)glucosamine + Acyl-carrier protein (R04550, EC 2.3.1.191). Catalysed by UDP-3-O-[3-hydroxymyristoyl] glucosamine N-acyltransferase: H744_2c0933.
4. UDP-2,3-bis(3-hydroxytetradecanoyl)glucosamine <=> Lipid X. UDP-2,3-bis(3-hydroxytetradecanoyl)glucosamine + H2O <=> UMP + Lipid X (R04549, EC 3.6.1.54). Catalysed by UDP-2,3-diacylglucosamine hydrolase: H744_2c1299.
5. UDP-2,3-bis(3-hydroxytetradecanoyl)glucosamine + Lipid X <=> Lipid A disaccharide. UDP-2,3-bis(3-hydroxytetradecanoyl)glucosamine + Lipid X <=> UDP + Lipid A disaccharide (R04606, EC 2.4.1.182). Catalysed by lipid-A-disaccharide synthase: H744_2c0936.
6. Lipid A disaccharide <=> 2,3,2'3'-Tetrakis(3-hydroxytetradecanoyl)-D-glucosaminyl-1,6-beta-D-glucosamine 1,4'-bisphosphate. ATP + Lipid A disaccharide <=> ADP + 2,3,2'3'-Tetrakis(3-hydroxytetradecanoyl)-D-glucosaminyl-1,6-beta-D-glucosamine 1,4'-bisphosphate (R04657, EC 2.7.1.130). Catalysed by tetraacyldisaccharide 4'-kinase: H744_2c1475.
7. 2,3,2'3'-Tetrakis(3-hydroxytetradecanoyl)-D-glucosaminyl-1,6-beta-D-glucosamine 1,4'-bisphosphate <=> 3-Deoxy-D-manno-octulosonyl-lipid IV(A). 2,3,2'3'-Tetrakis(3-hydroxytetradecanoyl)-D-glucosaminyl-1,6-beta-D-glucosamine 1,4'-bisphosphate + CMP-3-deoxy-D-manno-octulosonate <=> 3-Deoxy-D-manno-octulosonyl-lipid IV(A) + CMP (R04658, EC 2.4.99.12). Catalysed by 3-deoxy-D-manno-octulosonic-acid transferase: H744_2c0478.
8. 3-Deoxy-D-manno-octulosonyl-lipid IV(A) <=> KDO2-lipid IVA. 3-Deoxy-D-manno-octulosonyl-lipid IV(A) + CMP-3-deoxy-D-manno-octulosonate <=> KDO2-lipid IVA + CMP (R05074, EC 2.4.99.13). Catalysed by 3-deoxy-D-manno-octulosonic-acid transferase: H744_2c0478.
9. KDO2-lipid IVA <=> Lauroyl-KDO2-lipid IV(A). Reaction R05146. No gene is listed for this step.
10. Lauroyl-KDO2-lipid IV(A) <=> KDO2-lipid A. Reaction R05075. No gene is listed for this step.

## Gluconeogenesis, oxaloacetate => fructose-6P (module M00003, complete in this genome)
1. Oxaloacetate <=> Phosphoenolpyruvate. ATP + Oxaloacetate <=> ADP + Phosphoenolpyruvate + CO2 (R00341, EC 4.1.1.49). Catalysed by phosphoenolpyruvate carboxykinase (ATP): H744_2c0190.
2. Phosphoenolpyruvate <=> 2-Phospho-D-glycerate. Reaction R00658 (H744_2c0826), as in step 9 of module M00001.
3. 2-Phospho-D-glycerate <=> 3-Phospho-D-glycerate. Reaction R01518 (H744_2c0491), as in step 8 of module M00001.
4. 3-Phospho-D-glycerate <=> 3-Phospho-D-glyceroyl phosphate. Reaction R01512 (H744_2c0785), as in step 7 of module M00001.
5. 3-Phospho-D-glyceroyl phosphate <=> D-Glyceraldehyde 3-phosphate. Reaction R01061 (H744_2c1348, H744_2c2222), as in step 6 of module M00001.
6. D-Glyceraldehyde 3-phosphate <=> Glycerone phosphate. Reaction R01015 (H744_2c0501), as in step 5 of module M00001.
7. Glycerone phosphate + D-Glyceraldehyde 3-phosphate <=> D-Fructose 1,6-bisphosphate. Reaction R01068 (H744_1c0025, H744_1c0621, H744_2c0786), as in step 4 of module M00001.
8. D-Fructose 1,6-bisphosphate <=> D-Fructose 6-phosphate. D-Fructose 1,6-bisphosphate + H2O <=> D-Fructose 6-phosphate + Orthophosphate (R00762, EC 3.1.3.11). Catalysed by fructose-1,6-bisphosphatase II: H744_2c0506; fructose-1,6-bisphosphatase I: H744_2c3392.

## Siroheme biosynthesis, glutamyl-tRNA => siroheme (module M00846, complete in this genome)
1. L-Glutamyl-tRNA(Glu) <=> (S)-4-Amino-5-oxopentanoate. Reaction R04109 (H744_2c1035), as in step 2 of module M00121.
2. (S)-4-Amino-5-oxopentanoate <=> 5-Aminolevulinate. Reaction R02272 (H744_2c3264), as in step 3 of module M00121.
3. 5-Aminolevulinate <=> Porphobilinogen. Reaction R00036 (H744_2c0239), as in step 4 of module M00121.
4. Porphobilinogen <=> Hydroxymethylbilane. Reaction R00084 (H744_2c0230), as in step 5 of module M00121.
5. Hydroxymethylbilane <=> Uroporphyrinogen III. Reaction R03165 (H744_2c0231), as in step 6 of module M00121.
6. Uroporphyrinogen III <=> Precorrin 2. 2 S-Adenosyl-L-methionine + Uroporphyrinogen III <=> 2 S-Adenosyl-L-homocysteine + Precorrin 2 (R03194, EC 2.1.1.107). Catalysed by uroporphyrin-III C-methyltransferase / precorrin-2 dehydrogenase / sirohydrochlorin ferrochelatase: H744_2c0013; uroporphyrin-III C-methyltransferase: H744_2c1654, H744_2c2740; uroporphyrin-III C-methyltransferase: H744_2c0232.
7. Precorrin 2 <=> Sirohydrochlorin. Precorrin 2 + NAD+ <=> Sirohydrochlorin + NADH + H+ (R03947, EC 1.3.1.76). Catalysed by uroporphyrin-III C-methyltransferase / precorrin-2 dehydrogenase / sirohydrochlorin ferrochelatase: H744_2c0013; precorrin-2 dehydrogenase: H744_1c0851.
8. Sirohydrochlorin <=> Siroheme. Siroheme + 2 H+ <=> Fe2+ + Sirohydrochlorin (R02864, EC 4.99.1.4). Catalysed by uroporphyrin-III C-methyltransferase / precorrin-2 dehydrogenase / sirohydrochlorin ferrochelatase: H744_2c0013.

## Ubiquinone biosynthesis, O2-independent, prokaryotes, chorismate (+ polyprenyl-PP) => ubiquinol (module M00989, complete in this genome)
1. Chorismate <=> 4-Hydroxybenzoate. Reaction R01302 (H744_2c0426), as in step 1 of module M00117.
2. 4-Hydroxybenzoate + all-trans-Polyprenyl diphosphate <=> 4-Hydroxy-3-polyprenylbenzoate. Reaction R05000 (H744_2c0427), as in step 2 of module M00117.
3. 4-Hydroxy-3-polyprenylbenzoate <=> 2-Polyprenylphenol. Reaction R04985 (H744_2c0385, H744_2c3390), as in step 3 of module M00117.
4. 2-Polyprenylphenol <=> 2-Polyprenyl-6-hydroxyphenol. 2-Polyprenylphenol + Prephenate + Acceptor <=> 2-Polyprenyl-6-hydroxyphenol + Phenylpyruvate + CO2 + Reduced acceptor (R13439, EC 1.97.1.15). Catalysed by 2-(all-trans-polyprenyl)phenol 6-hydroxylase (prephenate) UbiU: H744_2c3172; 2-(all-trans-polyprenyl)phenol 6-hydroxylase (prephenate) UbiV: H744_2c3173.
5. 2-Polyprenyl-6-hydroxyphenol <=> 2-Polyprenyl-6-methoxyphenol. Reaction R08769 (H744_2c2689), as in step 5 of module M00117.
6. 2-Polyprenyl-6-methoxyphenol <=> 2-Methoxy-6-all-trans-polyprenyl-1,4-benzoquinol. 2-Polyprenyl-6-methoxyphenol + Prephenate + Acceptor <=> 2-Methoxy-6-all-trans-polyprenyl-1,4-benzoquinol + Phenylpyruvate + CO2 + Reduced acceptor (R13440, EC 1.97.1.15). Catalysed by 2-(all-trans-polyprenyl)phenol 6-hydroxylase (prephenate) UbiU: H744_2c3172; 2-(all-trans-polyprenyl)phenol 6-hydroxylase (prephenate) UbiV: H744_2c3173.
7. 2-Methoxy-6-all-trans-polyprenyl-1,4-benzoquinol <=> 5-Methoxy-2-methyl-3-(all-trans-polyprenyl)benzene-1,4-diol. Reaction R09737 (H744_2c0361), as in step 7 of module M00117.
8. 5-Methoxy-2-methyl-3-(all-trans-polyprenyl)benzene-1,4-diol <=> 3-Demethylubiquinol. 5-Methoxy-2-methyl-3-(all-trans-polyprenyl)benzene-1,4-diol + Prephenate + Acceptor <=> 3-Demethylubiquinol + Phenylpyruvate + CO2 + Reduced acceptor (R13441, EC 1.97.1.15). Catalysed by 2-(all-trans-polyprenyl)phenol 6-hydroxylase (prephenate) UbiU: H744_2c3172; 2-(all-trans-polyprenyl)phenol 6-hydroxylase (prephenate) UbiV: H744_2c3173.
9. 3-Demethylubiquinol <=> Ubiquinol. Reaction R12657 (H744_2c2689), as in step 9 of module M00117.

## Methylcitrate cycle (module M00982, complete in this genome)
1. Oxaloacetate + Propanoyl-CoA <=> 2-Methylcitrate. 2-Methylcitrate + CoA <=> Propanoyl-CoA + Oxaloacetate + H2O (R00931, EC 2.3.3.5). Catalysed by 2-methylcitrate synthase: H744_1c1147, H744_2c2474.
2. 2-Methylcitrate <=> 2-Methyl-trans-aconitate. 2-Methylcitrate <=> 2-Methyl-trans-aconitate + H2O (R11263, EC 4.2.1.117). Catalysed by 2-methylcitrate dehydratase (2-methyl-trans-aconitate forming): H744_1c1146.
3. 2-Methyl-trans-aconitate <=> (Z)-But-2-ene-1,2,3-tricarboxylate (R11264, EC 5.3.3.-). Catalysed by 2-methylaconitate isomerase: H744_1c1145.
4. (Z)-But-2-ene-1,2,3-tricarboxylate <=> (2S,3R)-3-Hydroxybutane-1,2,3-tricarboxylate. (2S,3R)-3-Hydroxybutane-1,2,3-tricarboxylate <=> (Z)-But-2-ene-1,2,3-tricarboxylate + H2O (R04425, EC 4.2.1.99). Catalysed by aconitate hydratase 2 / 2-methylisocitrate dehydratase: H744_2c0725.
5. (2S,3R)-3-Hydroxybutane-1,2,3-tricarboxylate <=> Succinate. (2S,3R)-3-Hydroxybutane-1,2,3-tricarboxylate <=> Pyruvate + Succinate (R00409, EC 4.1.3.30). Catalysed by isocitrate/methylisocitrate lyase: H744_2c3085; methylisocitrate lyase: H744_1c1148.
6. Succinate <=> Fumarate. Reaction R02164 (H744_2c1255, H744_2c1256, H744_2c1253, H744_2c1254, H744_2c0075, H744_2c0076), as in step 8 of module M00009.
7. Fumarate <=> (S)-Malate. Reaction R01082 (H744_2c1450, H744_1c1059, H744_1c0030), as in step 9 of module M00009.
8. (S)-Malate <=> Oxaloacetate. Reaction R00342 (H744_2c3385), as in step 10 of module M00009.

## Shikimate pathway, phosphoenolpyruvate + erythrose-4P => chorismate (module M00022, complete in this genome)
1. Phosphoenolpyruvate + D-Erythrose 4-phosphate <=> 2-Dehydro-3-deoxy-D-arabino-heptonate 7-phosphate. Phosphoenolpyruvate + D-Erythrose 4-phosphate + H2O <=> 2-Dehydro-3-deoxy-D-arabino-heptonate 7-phosphate + Orthophosphate (R01826, EC 2.5.1.54). Catalysed by 3-deoxy-7-phosphoheptulonate synthase: H744_1c0953, H744_2c0871, H744_2c1837; 3-deoxy-7-phosphoheptulonate synthase: H744_2c2711.
2. 2-Dehydro-3-deoxy-D-arabino-heptonate 7-phosphate <=> 3-Dehydroquinate. 2-Dehydro-3-deoxy-D-arabino-heptonate 7-phosphate <=> 3-Dehydroquinate + Orthophosphate (R03083, EC 4.2.3.4). Catalysed by 3-dehydroquinate synthase: H744_2c0539.
3. 3-Dehydroquinate <=> 3-Dehydroshikimate. 3-Dehydroquinate <=> 3-Dehydroshikimate + H2O (R03084, EC 4.2.1.10). Catalysed by 3-dehydroquinate dehydratase II: H744_2c0103.
4. 3-Dehydroshikimate <=> Shikimate. Shikimate + NADP+ <=> 3-Dehydroshikimate + NADPH + H+ (R02413, EC 1.1.1.25). Catalysed by shikimate dehydrogenase: H744_2c0266.
5. Shikimate <=> Shikimate 3-phosphate. ATP + Shikimate <=> ADP + Shikimate 3-phosphate (R02412, EC 2.7.1.71). Catalysed by shikimate kinase: H744_2c0538.
6. Shikimate 3-phosphate <=> 5-O-(1-Carboxyvinyl)-3-phosphoshikimate. Phosphoenolpyruvate + Shikimate 3-phosphate <=> Orthophosphate + 5-O-(1-Carboxyvinyl)-3-phosphoshikimate (R03460, EC 2.5.1.19). Catalysed by 3-phosphoshikimate 1-carboxyvinyltransferase: H744_2c2680.
7. 5-O-(1-Carboxyvinyl)-3-phosphoshikimate <=> Chorismate. 5-O-(1-Carboxyvinyl)-3-phosphoshikimate <=> Chorismate + Orthophosphate (R01714, EC 4.2.3.5). Catalysed by chorismate synthase: H744_2c1160.

## Pyridoxal phosphate biosynthesis, erythrose-4P => pyridoxal-P (module M00124, complete in this genome)
1. D-Erythrose 4-phosphate <=> 4-Phospho-D-erythronate. D-Erythrose 4-phosphate + NAD+ + H2O <=> 4-Phospho-D-erythronate + NADH + H+ (R01825, EC 1.2.1.72). Catalysed by D-erythrose 4-phosphate dehydrogenase: H744_2c0784.
2. 4-Phospho-D-erythronate <=> 2-Oxo-3-hydroxy-4-phosphobutanoate. 4-Phospho-D-erythronate + NAD+ <=> 2-Oxo-3-hydroxy-4-phosphobutanoate + NADH + H+ (R04210, EC 1.1.1.290). Catalysed by erythronate-4-phosphate dehydrogenase: H744_2c2796.
3. 2-Oxo-3-hydroxy-4-phosphobutanoate <=> O-Phospho-4-hydroxy-L-threonine. O-Phospho-4-hydroxy-L-threonine + 2-Oxoglutarate <=> 2-Oxo-3-hydroxy-4-phosphobutanoate + L-Glutamate (R05085, EC 2.6.1.52). Catalysed by phosphoserine aminotransferase: H744_2c2687.
4. O-Phospho-4-hydroxy-L-threonine <=> 2-Amino-3-oxo-4-phosphonooxybutyrate. O-Phospho-4-hydroxy-L-threonine + NAD+ <=> 2-Amino-3-oxo-4-phosphonooxybutyrate + NADH + H+ (R05681, EC 1.1.1.262). Catalysed by 4-hydroxythreonine-4-phosphate dehydrogenase: H744_2c3373.
5. 2-Amino-3-oxo-4-phosphonooxybutyrate <=> 3-Amino-2-oxopropyl phosphate. 2-Amino-3-oxo-4-phosphonooxybutyrate <=> 3-Amino-2-oxopropyl phosphate + CO2 (R07406, EC 1.1.1.262). Catalysed by 4-hydroxythreonine-4-phosphate dehydrogenase: H744_2c3373.
6. 3-Amino-2-oxopropyl phosphate <=> Pyridoxine phosphate. 3-Amino-2-oxopropyl phosphate + 1-Deoxy-D-xylulose 5-phosphate <=> Pyridoxine phosphate + Orthophosphate + 2 H2O (R05838, EC 2.6.99.2). Catalysed by pyridoxine 5-phosphate synthase: H744_2c0819.
7. Pyridoxine phosphate <=> Pyridoxal phosphate. Pyridoxine phosphate + Oxygen <=> Hydrogen peroxide + Pyridoxal phosphate (R00278, EC 1.4.3.5). Catalysed by pyridoxamine 5'-phosphate oxidase: H744_1c1676.

## UDP-MurNAc biosynthesis, Fru-6P => UDP-MurNAc (module M00995, complete in this genome)
1. D-Fructose 6-phosphate <=> D-Glucosamine 6-phosphate. L-Glutamine + D-Fructose 6-phosphate <=> L-Glutamate + D-Glucosamine 6-phosphate (R00768, EC 2.6.1.16). Catalysed by glutamine---fructose-6-phosphate transaminase (isomerizing): H744_2c0295.
2. D-Glucosamine 6-phosphate <=> alpha-D-Glucosamine 1-phosphate. alpha-D-Glucosamine 1-phosphate <=> D-Glucosamine 6-phosphate (R02060, EC 5.4.2.10). Catalysed by phosphoglucosamine mutase: H744_2c2837, H744_2c3185.
3. alpha-D-Glucosamine 1-phosphate <=> N-Acetyl-alpha-D-glucosamine 1-phosphate. Acetyl-CoA + alpha-D-Glucosamine 1-phosphate <=> CoA + N-Acetyl-alpha-D-glucosamine 1-phosphate (R05332, EC 2.3.1.157). Catalysed by bifunctional UDP-N-acetylglucosamine pyrophosphorylase / glucosamine-1-phosphate N-acetyltransferase: H744_2c0297, H744_2c2838.
4. N-Acetyl-alpha-D-glucosamine 1-phosphate <=> UDP-N-acetyl-alpha-D-glucosamine. UTP + N-Acetyl-alpha-D-glucosamine 1-phosphate <=> Diphosphate + UDP-N-acetyl-alpha-D-glucosamine (R00416, EC 2.7.7.23). Catalysed by bifunctional UDP-N-acetylglucosamine pyrophosphorylase / glucosamine-1-phosphate N-acetyltransferase: H744_2c0297, H744_2c2838.
5. UDP-N-acetyl-alpha-D-glucosamine <=> UDP-N-acetyl-3-(1-carboxyvinyl)-D-glucosamine. Phosphoenolpyruvate + UDP-N-acetyl-alpha-D-glucosamine <=> UDP-N-acetyl-3-(1-carboxyvinyl)-D-glucosamine + Orthophosphate (R00660, EC 2.5.1.7). Catalysed by UDP-N-acetylglucosamine 1-carboxyvinyltransferase: H744_1c0465, H744_2c0676.
6. UDP-N-acetyl-3-(1-carboxyvinyl)-D-glucosamine <=> UDP-N-acetylmuramate. UDP-N-acetylmuramate + NAD+ <=> UDP-N-acetyl-3-(1-carboxyvinyl)-D-glucosamine + NADH + H+ (R03191, EC 1.3.1.98). Catalysed by UDP-N-acetylmuramate dehydrogenase: H744_2c0156. Alternatively: UDP-N-acetylmuramate + NADP+ <=> UDP-N-acetyl-3-(1-carboxyvinyl)-D-glucosamine + NADPH + H+ (R03192, EC 1.3.1.98). Catalysed by UDP-N-acetylmuramate dehydrogenase: H744_2c0156.

## Tryptophan biosynthesis, chorismate => tryptophan (module M00023, complete in this genome)
1. Chorismate <=> Anthranilate. Chorismate + Ammonia <=> Anthranilate + Pyruvate + H2O (R00985, EC 4.1.3.27). Catalysed by anthranilate synthase component I: H744_2c2712; anthranilate synthase component II: H744_2c2713. Alternatively: Chorismate + L-Glutamine <=> Anthranilate + Pyruvate + L-Glutamate (R00986, EC 4.1.3.27). Catalysed by anthranilate synthase component I: H744_2c2712; anthranilate synthase component II: H744_2c2713.
2. Anthranilate <=> N-(5-Phospho-D-ribosyl)anthranilate. N-(5-Phospho-D-ribosyl)anthranilate + Diphosphate <=> Anthranilate + 5-Phospho-alpha-D-ribose 1-diphosphate (R01073, EC 2.4.2.18). Catalysed by anthranilate phosphoribosyltransferase: H744_2c2714.
3. N-(5-Phospho-D-ribosyl)anthranilate <=> 1-(2-Carboxyphenylamino)-1-deoxy-D-ribulose 5-phosphate (R03509, EC 5.3.1.24). Catalysed by indole-3-glycerol phosphate synthase / phosphoribosylanthranilate isomerase: H744_2c2715.
4. 1-(2-Carboxyphenylamino)-1-deoxy-D-ribulose 5-phosphate <=> Indoleglycerol phosphate. 1-(2-Carboxyphenylamino)-1-deoxy-D-ribulose 5-phosphate <=> Indoleglycerol phosphate + CO2 + H2O (R03508, EC 4.1.1.48). Catalysed by indole-3-glycerol phosphate synthase / phosphoribosylanthranilate isomerase: H744_2c2715.
5. Indoleglycerol phosphate <=> L-Tryptophan. L-Serine + Indoleglycerol phosphate <=> L-Tryptophan + D-Glyceraldehyde 3-phosphate + H2O (R02722, EC 4.2.1.20). Catalysed by tryptophan synthase alpha chain: H744_2c2717; tryptophan synthase beta chain: H744_1c1382, H744_2c2716.

## De novo pyrimidine biosynthesis, glutamine (+ PRPP) => UMP (module M00051, complete in this genome)
1. L-Glutamine <=> Carbamoyl phosphate. 2 ATP + L-Glutamine + HCO3- + H2O <=> 2 ADP + Orthophosphate + L-Glutamate + Carbamoyl phosphate (R00575, EC 6.3.5.5). Catalysed by carbamoyl-phosphate synthase large subunit: H744_2c3195; carbamoyl-phosphate synthase small subunit: H744_2c3196.
2. Carbamoyl phosphate <=> N-Carbamoyl-L-aspartate. Carbamoyl phosphate + L-Aspartate <=> Orthophosphate + N-Carbamoyl-L-aspartate (R01397, EC 2.1.3.2). Catalysed by aspartate carbamoyltransferase catalytic subunit: H744_2c3312; aspartate carbamoyltransferase regulatory subunit: H744_2c3313.
3. N-Carbamoyl-L-aspartate <=> (S)-Dihydroorotate. (S)-Dihydroorotate + H2O <=> N-Carbamoyl-L-aspartate (R01993, EC 3.5.2.3). Catalysed by dihydroorotase: H744_2c1454.
4. (S)-Dihydroorotate <=> Orotate. (S)-Dihydroorotate + Quinone <=> Orotate + Hydroquinone (R01868, EC 1.3.5.2). Catalysed by dihydroorotate dehydrogenase: H744_2c1956.
5. Orotate + 5-Phospho-alpha-D-ribose 1-diphosphate <=> Orotidine 5'-phosphate. Orotidine 5'-phosphate + Diphosphate <=> Orotate + 5-Phospho-alpha-D-ribose 1-diphosphate (R01870, EC 2.4.2.10). Catalysed by orotate phosphoribosyltransferase: H744_2c0466.
6. Orotidine 5'-phosphate <=> UMP. Orotidine 5'-phosphate <=> UMP + CO2 (R00965, EC 4.1.1.23). Catalysed by orotidine-5'-phosphate decarboxylase: H744_2c2674.

## Glyoxylate cycle (module M00012, complete in this genome)
1. Acetyl-CoA + Oxaloacetate <=> Citrate. Reaction R00351 (H744_2c1252, H744_1c1147, H744_2c2474), as in step 1 of module M00009.
2. Citrate <=> cis-Aconitate. Reaction R01325 (H744_2c0725), as in step 2 of module M00009.
3. cis-Aconitate <=> Isocitrate. Reaction R01900 (H744_2c0725), as in step 2 of module M00009.
4. Isocitrate <=> Glyoxylate. Isocitrate <=> Succinate + Glyoxylate (R00479, EC 4.1.3.1). Catalysed by isocitrate/methylisocitrate lyase: H744_2c3085.
5. Acetyl-CoA + Glyoxylate <=> (S)-Malate. (S)-Malate + CoA <=> Acetyl-CoA + H2O + Glyoxylate (R00472, EC 2.3.3.9). Catalysed by malate synthase: H744_2c3086.
6. (S)-Malate <=> Oxaloacetate. Reaction R00342 (H744_2c3385), as in step 10 of module M00009.

## Adenine ribonucleotide degradation, AMP => Urate (module M00958, complete in this genome)
1. AMP <=> IMP. Reaction R00181. No gene is listed for this step.
2. IMP <=> Inosine. IMP + H2O <=> Inosine + Orthophosphate (R01126, EC 3.1.3.5). Catalysed by 5'-nucleotidase: H744_1c0909, H744_2c2152; 5'/3'-nucleotidase: H744_2c0831; 5'-nucleotidase / UDP-sugar diphosphatase: H744_2c1044, H744_2c1392.
3. From the substrate of step 1: AMP <=> Adenosine. AMP + H2O <=> Adenosine + Orthophosphate (R00183, EC 3.1.3.5). Catalysed by 5'-nucleotidase: H744_1c0909, H744_2c2152; 5'/3'-nucleotidase: H744_2c0831; 5'-nucleotidase / UDP-sugar diphosphatase: H744_2c1044, H744_2c1392.
4. Adenosine <=> Inosine. Adenosine + H2O <=> Inosine + Ammonia (R01560, EC 3.5.4.4). Catalysed by adenosine deaminase: H744_1c0527; purine-nucleoside/S-methyl-5'-thioadenosine phosphorylase / adenosine deaminase: H744_2c0877.
5. Inosine <=> Hypoxanthine. Inosine + Orthophosphate <=> Hypoxanthine + alpha-D-Ribose 1-phosphate (R01863, EC 2.4.2.1). Catalysed by purine-nucleoside phosphorylase: H744_1c0095, H744_1c0106, H744_2c3159; purine-nucleoside/S-methyl-5'-thioadenosine phosphorylase / adenosine deaminase: H744_2c0877; purine/pyrimidine-nucleoside phosphorylase: H744_2c0127.
6. Hypoxanthine <=> Xanthine. Hypoxanthine + NAD+ + H2O <=> Xanthine + NADH + H+ (R01768, EC 1.17.1.4). Catalysed by xanthine dehydrogenase small subunit: H744_1c1313; xanthine dehydrogenase large subunit: H744_1c1314.
7. Xanthine <=> Urate. Xanthine + NAD+ + H2O <=> Urate + NADH + H+ (R02103, EC 1.17.1.4). Catalysed by xanthine dehydrogenase small subunit: H744_1c1313; xanthine dehydrogenase large subunit: H744_1c1314.

## Guanine ribonucleotide biosynthesis, IMP => GDP,GTP (module M00050, complete in this genome)
1. IMP <=> Xanthosine 5'-phosphate. IMP + NAD+ + H2O <=> Xanthosine 5'-phosphate + NADH + H+ (R01130, EC 1.1.1.205). Catalysed by IMP dehydrogenase: H744_2c3052.
2. Xanthosine 5'-phosphate <=> GMP. ATP + Xanthosine 5'-phosphate + Ammonia <=> AMP + Diphosphate + GMP (R01230, EC 6.3.5.2). Catalysed by GMP synthase (glutamine-hydrolysing): H744_2c3051. Alternatively: ATP + Xanthosine 5'-phosphate + L-Glutamine + H2O <=> AMP + Diphosphate + GMP + L-Glutamate (R01231, EC 6.3.5.2). Catalysed by GMP synthase (glutamine-hydrolysing): H744_2c3051.
3. GMP <=> GDP. ATP + GMP <=> ADP + GDP (R00332, EC 2.7.4.8). Catalysed by guanylate kinase: H744_2c0462.
4. GDP <=> GTP. ATP + GDP <=> ADP + GTP (R00330, EC 2.7.4.6). Catalysed by nucleoside-diphosphate kinase: H744_2c3063.

## Pyrimidine ribonucleotide biosynthesis, UMP => UDP/UTP,CDP/CTP (module M00052, complete in this genome)
1. UMP <=> UDP. ATP + UMP <=> ADP + UDP (R00158, EC 2.7.4.22). Catalysed by uridylate kinase: H744_2c0925.
2. UDP <=> UTP. ATP + UDP <=> ADP + UTP (R00156, EC 2.7.4.6). Catalysed by nucleoside-diphosphate kinase: H744_2c3063.
3. UTP <=> CTP. ATP + UTP + Ammonia <=> ADP + Orthophosphate + CTP (R00571, EC 6.3.4.2). Catalysed by CTP synthase: H744_2c0825. Alternatively: ATP + UTP + L-Glutamine + H2O <=> ADP + Orthophosphate + CTP + L-Glutamate (R00573, EC 6.3.4.2). Catalysed by CTP synthase: H744_2c0825.
4. CTP <=> CDP. ATP + CDP <=> ADP + CTP (R00570, EC 2.7.4.6). Catalysed by nucleoside-diphosphate kinase: H744_2c3063.

## Glucuronate degradation, glucuronate => pyruvate + glyceraldehyde-3P (module M00061, complete in this genome)
1. D-Glucuronate <=> D-Fructuronate (R01482, EC 5.3.1.12). Catalysed by glucuronate isomerase: H744_1c1131, H744_1c1622.
2. D-Fructuronate <=> D-Mannonate. D-Mannonate + NAD+ <=> D-Fructuronate + NADH + H+ (R02454, EC 1.1.1.57). Catalysed by fructuronate reductase: H744_1c1130.
3. D-Mannonate <=> 2-Dehydro-3-deoxy-D-gluconate. D-Mannonate <=> 2-Dehydro-3-deoxy-D-gluconate + H2O (R05606, EC 4.2.1.8). Catalysed by mannonate dehydratase: H744_1c1125; mannonate dehydratase: H744_2c2172.
4. 2-Dehydro-3-deoxy-D-gluconate <=> 2-Dehydro-3-deoxy-6-phospho-D-gluconate. ATP + 2-Dehydro-3-deoxy-D-gluconate <=> ADP + 2-Dehydro-3-deoxy-6-phospho-D-gluconate (R01541, EC 2.7.1.45). Catalysed by 2-dehydro-3-deoxygluconokinase: H744_1c1132, H744_1c1632, H744_1c1648, H744_2c1794, H744_2c2441.
5. 2-Dehydro-3-deoxy-6-phospho-D-gluconate <=> Pyruvate + D-Glyceraldehyde 3-phosphate. 2-Dehydro-3-deoxy-6-phospho-D-gluconate <=> D-Glyceraldehyde 3-phosphate + Pyruvate (R05605, EC 4.1.2.14). Catalysed by 2-dehydro-3-deoxyphosphogluconate aldolase / (4S)-4-hydroxy-2-oxoglutarate aldolase: H744_1c1133, H744_1c1555, H744_1c1633, H744_1c1649, H744_2c2440.

## ADP-LDmanHep biosynthesis, sedoheptulose-7P => ADP-LDmanHep (module M00064, complete in this genome)
1. Sedoheptulose 7-phosphate <=> D-glycero-beta-D-manno-Heptose 7-phosphate (R05645, EC 5.3.1.28). Catalysed by D-sedoheptulose 7-phosphate isomerase: H744_1c0467, H744_2c0977, H744_2c2397.
2. D-glycero-beta-D-manno-Heptose 7-phosphate <=> D-glycero-beta-D-manno-Heptose 1,7-bisphosphate. ATP + D-glycero-beta-D-manno-Heptose 7-phosphate <=> ADP + D-glycero-beta-D-manno-Heptose 1,7-bisphosphate (R05646, EC 2.7.1.167). Catalysed by D-beta-D-heptose 7-phosphate kinase / D-beta-D-heptose 1-phosphate adenosyltransferase: H744_2c3326.
3. D-glycero-beta-D-manno-Heptose 1,7-bisphosphate <=> D-glycero-beta-D-manno-Heptose 1-phosphate. D-glycero-beta-D-manno-Heptose 1,7-bisphosphate + H2O <=> D-glycero-beta-D-manno-Heptose 1-phosphate + Orthophosphate (R05647, EC 3.1.3.82). Catalysed by D-glycero-D-manno-heptose 1,7-bisphosphate phosphatase: H744_1c0472, H744_2c0952.
4. D-glycero-beta-D-manno-Heptose 1-phosphate <=> ADP-D-glycero-beta-D-manno-heptose. ATP + D-glycero-beta-D-manno-Heptose 1-phosphate <=> Diphosphate + ADP-D-glycero-beta-D-manno-heptose (R05644, EC 2.7.7.70). Catalysed by D-beta-D-heptose 7-phosphate kinase / D-beta-D-heptose 1-phosphate adenosyltransferase: H744_2c3326.
5. ADP-D-glycero-beta-D-manno-heptose <=> ADP-L-glycero-beta-D-manno-heptose (R05176, EC 5.1.3.20). Catalysed by ADP-L-glycero-D-manno-heptose 6-epimerase: H744_2c0487.

## Pentose phosphate pathway, oxidative phase, glucose-6P => ribulose-5P (module M00006, complete in this genome)
1. beta-D-Glucose 6-phosphate <=> D-Glucono-1,5-lactone 6-phosphate. beta-D-Glucose 6-phosphate + NADP+ <=> D-Glucono-1,5-lactone 6-phosphate + NADPH + H+ (R02736, EC 1.1.1.363, 1.1.1.49). Catalysed by glucose-6-phosphate 1-dehydrogenase: H744_2c1672. Alternatively: beta-D-Glucose 6-phosphate + NAD+ <=> D-Glucono-1,5-lactone 6-phosphate + NADH + H+ (R10907, EC 1.1.1.363). Catalysed by glucose-6-phosphate 1-dehydrogenase: H744_2c1672.
2. D-Glucono-1,5-lactone 6-phosphate <=> 6-Phospho-D-gluconate. D-Glucono-1,5-lactone 6-phosphate + H2O <=> 6-Phospho-D-gluconate (R02035, EC 3.1.1.31). Catalysed by 6-phosphogluconolactonase: H744_2c1673; 6-phosphogluconolactonase: H744_1c0714.
3. 6-Phospho-D-gluconate <=> D-Ribulose 5-phosphate. 6-Phospho-D-gluconate + NADP+ <=> D-Ribulose 5-phosphate + CO2 + NADPH + H+ (R01528, EC 1.1.1.44). Catalysed by 6-phosphogluconate dehydrogenase: H744_2c1674. Alternatively: 6-Phospho-D-gluconate + NAD+ <=> D-Ribulose 5-phosphate + CO2 + NADH + H+ (R10221, EC 1.1.1.343). Catalysed by 6-phosphogluconate dehydrogenase: H744_2c1674.

## NAD biosynthesis, aspartate => quinolinate => NAD (module M00115, complete in this genome)
1. L-Aspartate <=> Iminoaspartate. L-Aspartate + Oxygen <=> Iminoaspartate + Hydrogen peroxide (R00481, EC 1.4.3.16). Catalysed by L-aspartate oxidase: H744_2c0809.
2. Iminoaspartate <=> Quinolinate. Quinolinate + 2 H2O + Orthophosphate <=> Iminoaspartate + Glycerone phosphate (R04292, EC 2.5.1.72). Catalysed by quinolinate synthase: H744_2c1333.
3. Quinolinate <=> Nicotinate D-ribonucleotide. Nicotinate D-ribonucleotide + Diphosphate + CO2 <=> Quinolinate + 5-Phospho-alpha-D-ribose 1-diphosphate (R03348, EC 2.4.2.19). Catalysed by nicotinate-nucleotide pyrophosphorylase (carboxylating): H744_2c0717.
4. Nicotinate D-ribonucleotide <=> Deamino-NAD+. ATP + Nicotinate D-ribonucleotide <=> Diphosphate + Deamino-NAD+ (R03005, EC 2.7.7.18). Catalysed by nicotinate-nucleotide adenylyltransferase: H744_1c0895.
5. Deamino-NAD+ <=> NAD+. ATP + Deamino-NAD+ + Ammonia <=> AMP + Diphosphate + NAD+ (R00189, EC 6.3.1.5). Catalysed by NAD+ synthase: H744_1c0896.

## Coenzyme A biosynthesis, pantothenate => CoA (module M00120, complete in this genome)
1. Pantothenate <=> D-4'-Phosphopantothenate. ATP + Pantothenate <=> ADP + D-4'-Phosphopantothenate (R03018, EC 2.7.1.33). Catalysed by type III pantothenate kinase: H744_2c0154.
2. D-4'-Phosphopantothenate <=> (R)-4'-Phosphopantothenoyl-L-cysteine. CTP + D-4'-Phosphopantothenate + L-Cysteine <=> CMP + Diphosphate + (R)-4'-Phosphopantothenoyl-L-cysteine (R04231, EC 6.3.2.5). Catalysed by phosphopantothenoylcysteine decarboxylase / phosphopantothenate---cysteine ligase: H744_2c0468.
3. (R)-4'-Phosphopantothenoyl-L-cysteine <=> Pantetheine 4'-phosphate. (R)-4'-Phosphopantothenoyl-L-cysteine <=> Pantetheine 4'-phosphate + CO2 (R03269, EC 4.1.1.36). Catalysed by phosphopantothenoylcysteine decarboxylase / phosphopantothenate---cysteine ligase: H744_2c0468.
4. Pantetheine 4'-phosphate <=> Dephospho-CoA. ATP + Pantetheine 4'-phosphate <=> Diphosphate + Dephospho-CoA (R03035, EC 2.7.7.3). Catalysed by pantetheine-phosphate adenylyltransferase: H744_2c0475.
5. Dephospho-CoA <=> CoA. ATP + Dephospho-CoA <=> ADP + CoA (R00130, EC 2.7.1.24). Catalysed by dephospho-CoA kinase: H744_2c0713.
